One subsystem of Mada85 (Talon-Jost/SynCom), a genome-scale metabolic model of an organism or community that the file does not name: 33 reactions and 5 genes.

- ATP + CoA + Butyrate => PPi + H+ + AMP + Butyryl-CoA in the cytosol. Butanoate:CoA ligase (AMP-forming) (EC 6.2.1.2, 6.2.1.3), encoded by gnl_DSMZ_unitig_0_quiver_consensus_1211454_1209952 or gnl_DSMZ_unitig_0_quiver_consensus_3286483_3284906 or gnl_DSMZ_unitig_0_quiver_consensus_3289985_3288405 or gnl_DSMZ_unitig_0_quiver_consensus_516706_518142 or gnl_DSMZ_unitig_0_quiver_consensus_912892_911357.
- ATP + CoA + Palmitate => PPi + H+ + AMP + Palmitoyl-CoA in the cytosol. Palmitate:CoA ligase (AMP-forming) (EC 6.2.1.2, 6.2.1.3), encoded by gnl_DSMZ_unitig_0_quiver_consensus_1211454_1209952 or gnl_DSMZ_unitig_0_quiver_consensus_3286483_3284906 or gnl_DSMZ_unitig_0_quiver_consensus_3289985_3288405 or gnl_DSMZ_unitig_0_quiver_consensus_516706_518142 or gnl_DSMZ_unitig_0_quiver_consensus_912892_911357.
- ATP + CoA + fa1 => PPi + AMP + fa1coa in the cytosol. FACOAL140(ISO) (EC 6.2.1.2, 6.2.1.3), encoded by gnl_DSMZ_unitig_0_quiver_consensus_1211454_1209952 or gnl_DSMZ_unitig_0_quiver_consensus_3286483_3284906 or gnl_DSMZ_unitig_0_quiver_consensus_3289985_3288405 or gnl_DSMZ_unitig_0_quiver_consensus_516706_518142 or gnl_DSMZ_unitig_0_quiver_consensus_912892_911357.
- ATP + CoA + fa4 => PPi + AMP + fa4coa in the cytosol. FACOAL150(anteiso) (EC 6.2.1.2, 6.2.1.3), encoded by gnl_DSMZ_unitig_0_quiver_consensus_1211454_1209952 or gnl_DSMZ_unitig_0_quiver_consensus_3286483_3284906 or gnl_DSMZ_unitig_0_quiver_consensus_3289985_3288405 or gnl_DSMZ_unitig_0_quiver_consensus_516706_518142 or gnl_DSMZ_unitig_0_quiver_consensus_912892_911357.
- ATP + CoA + fa3 => PPi + AMP + fa3coa in the cytosol. FACOAL150(ISO) (EC 6.2.1.2, 6.2.1.3), encoded by gnl_DSMZ_unitig_0_quiver_consensus_1211454_1209952 or gnl_DSMZ_unitig_0_quiver_consensus_3286483_3284906 or gnl_DSMZ_unitig_0_quiver_consensus_3289985_3288405 or gnl_DSMZ_unitig_0_quiver_consensus_516706_518142 or gnl_DSMZ_unitig_0_quiver_consensus_912892_911357.
- ATP + CoA + fa6 => PPi + AMP + fa6coa in the cytosol. FACOAL160(ISO) (EC 6.2.1.2, 6.2.1.3), encoded by gnl_DSMZ_unitig_0_quiver_consensus_1211454_1209952 or gnl_DSMZ_unitig_0_quiver_consensus_3286483_3284906 or gnl_DSMZ_unitig_0_quiver_consensus_3289985_3288405 or gnl_DSMZ_unitig_0_quiver_consensus_516706_518142 or gnl_DSMZ_unitig_0_quiver_consensus_912892_911357.
- ATP + CoA + fa12 => PPi + AMP + fa12coa in the cytosol. FACOAL170(anteiso) (EC 6.2.1.2, 6.2.1.3), encoded by gnl_DSMZ_unitig_0_quiver_consensus_1211454_1209952 or gnl_DSMZ_unitig_0_quiver_consensus_3286483_3284906 or gnl_DSMZ_unitig_0_quiver_consensus_3289985_3288405 or gnl_DSMZ_unitig_0_quiver_consensus_516706_518142 or gnl_DSMZ_unitig_0_quiver_consensus_912892_911357.
- ATP + CoA + fa11 => PPi + AMP + fa11coa in the cytosol. FACOAL170(ISO) (EC 6.2.1.2, 6.2.1.3), encoded by gnl_DSMZ_unitig_0_quiver_consensus_1211454_1209952 or gnl_DSMZ_unitig_0_quiver_consensus_3286483_3284906 or gnl_DSMZ_unitig_0_quiver_consensus_3289985_3288405 or gnl_DSMZ_unitig_0_quiver_consensus_516706_518142 or gnl_DSMZ_unitig_0_quiver_consensus_912892_911357.
- ATP + CoA + Myristic acid => PPi + H+ + AMP + Myristoyl-CoA in the cytosol. acyl-coenzyme A ligase (EC 6.2.1.2, 6.2.1.3), encoded by gnl_DSMZ_unitig_0_quiver_consensus_1211454_1209952 or gnl_DSMZ_unitig_0_quiver_consensus_3286483_3284906 or gnl_DSMZ_unitig_0_quiver_consensus_3289985_3288405 or gnl_DSMZ_unitig_0_quiver_consensus_516706_518142 or gnl_DSMZ_unitig_0_quiver_consensus_912892_911357.
- ATP [cytosol] + CoA [cytosol] + H+ [extracellular space] + Decanoate [extracellular space] => PPi [cytosol] + 2 H+ [cytosol] + AMP [cytosol] + Decanoyl-CoA [cytosol]. fatty-acid-CoA ligase (decanoate transport via vectoral Co-A coupling) (EC 6.2.1.2, 6.2.1.3), encoded by gnl_DSMZ_unitig_0_quiver_consensus_1211454_1209952 or gnl_DSMZ_unitig_0_quiver_consensus_3286483_3284906 or gnl_DSMZ_unitig_0_quiver_consensus_3289985_3288405 or gnl_DSMZ_unitig_0_quiver_consensus_516706_518142 or gnl_DSMZ_unitig_0_quiver_consensus_912892_911357.
- ATP [cytosol] + CoA [cytosol] + H+ [extracellular space] + ddca [extracellular space] => PPi [cytosol] + 2 H+ [cytosol] + AMP [cytosol] + Lauroyl-CoA [cytosol]. fatty-acid-CoA ligase (dodecanoate transport via vectoral Co-A coupling) (EC 6.2.1.2, 6.2.1.3), encoded by gnl_DSMZ_unitig_0_quiver_consensus_1211454_1209952 or gnl_DSMZ_unitig_0_quiver_consensus_3286483_3284906 or gnl_DSMZ_unitig_0_quiver_consensus_3289985_3288405 or gnl_DSMZ_unitig_0_quiver_consensus_516706_518142 or gnl_DSMZ_unitig_0_quiver_consensus_912892_911357.
- ATP [cytosol] + CoA [cytosol] + H+ [extracellular space] + Myristic acid [extracellular space] => PPi [cytosol] + 2 H+ [cytosol] + AMP [cytosol] + Myristoyl-CoA [cytosol]. fatty-acid-CoA ligase (tetradecanoate transport via vectoral Co-A coupling) (EC 6.2.1.2, 6.2.1.3), encoded by gnl_DSMZ_unitig_0_quiver_consensus_1211454_1209952 or gnl_DSMZ_unitig_0_quiver_consensus_3286483_3284906 or gnl_DSMZ_unitig_0_quiver_consensus_3289985_3288405 or gnl_DSMZ_unitig_0_quiver_consensus_516706_518142 or gnl_DSMZ_unitig_0_quiver_consensus_912892_911357.
- ATP [cytosol] + CoA [cytosol] + H+ [extracellular space] + tetradecenoate [extracellular space] => PPi [cytosol] + H+ [cytosol] + AMP [cytosol] + Tetradecenoyl-CoA [cytosol]. fatty-acid-CoA ligase (tetradecenoate transport via vectoral Co-A coupling) (EC 6.2.1.2, 6.2.1.3), encoded by gnl_DSMZ_unitig_0_quiver_consensus_1211454_1209952 or gnl_DSMZ_unitig_0_quiver_consensus_3286483_3284906 or gnl_DSMZ_unitig_0_quiver_consensus_3289985_3288405 or gnl_DSMZ_unitig_0_quiver_consensus_516706_518142 or gnl_DSMZ_unitig_0_quiver_consensus_912892_911357.
- ATP [cytosol] + CoA [cytosol] + H+ [extracellular space] + Palmitate [extracellular space] => PPi [cytosol] + 2 H+ [cytosol] + AMP [cytosol] + Palmitoyl-CoA [cytosol]. fatty-acid-CoA ligase (hexadecanoate transport via vectoral Co-A coupling) (EC 6.2.1.2, 6.2.1.3), encoded by gnl_DSMZ_unitig_0_quiver_consensus_1211454_1209952 or gnl_DSMZ_unitig_0_quiver_consensus_3286483_3284906 or gnl_DSMZ_unitig_0_quiver_consensus_3289985_3288405 or gnl_DSMZ_unitig_0_quiver_consensus_516706_518142 or gnl_DSMZ_unitig_0_quiver_consensus_912892_911357.
- ATP [cytosol] + CoA [cytosol] + H+ [extracellular space] + hexadecenoate [extracellular space] => PPi [cytosol] + H+ [cytosol] + AMP [cytosol] + Hexadecenoyl-CoA [cytosol]. fatty-acid-CoA ligase (hexadecenoate transport via vectoral Co-A coupling) (EC 6.2.1.2, 6.2.1.3), encoded by gnl_DSMZ_unitig_0_quiver_consensus_1211454_1209952 or gnl_DSMZ_unitig_0_quiver_consensus_3286483_3284906 or gnl_DSMZ_unitig_0_quiver_consensus_3289985_3288405 or gnl_DSMZ_unitig_0_quiver_consensus_516706_518142 or gnl_DSMZ_unitig_0_quiver_consensus_912892_911357.
- ATP [cytosol] + CoA [cytosol] + H+ [extracellular space] + ocdca [extracellular space] => PPi [cytosol] + 2 H+ [cytosol] + AMP [cytosol] + strcoa [cytosol]. fatty-acid-CoA ligase (octadecanoate transport via vectoral Co-A coupling) (EC 6.2.1.2, 6.2.1.3), encoded by gnl_DSMZ_unitig_0_quiver_consensus_1211454_1209952 or gnl_DSMZ_unitig_0_quiver_consensus_3286483_3284906 or gnl_DSMZ_unitig_0_quiver_consensus_3289985_3288405 or gnl_DSMZ_unitig_0_quiver_consensus_516706_518142 or gnl_DSMZ_unitig_0_quiver_consensus_912892_911357.
- ATP [cytosol] + CoA [cytosol] + H+ [extracellular space] + octadecenoate [extracellular space] => PPi [cytosol] + H+ [cytosol] + AMP [cytosol] + Octadecenoyl-CoA [cytosol]. fatty-acid-CoA ligase (octadecenoate transport via vectoral Co-A coupling) (EC 6.2.1.2, 6.2.1.3), encoded by gnl_DSMZ_unitig_0_quiver_consensus_1211454_1209952 or gnl_DSMZ_unitig_0_quiver_consensus_3286483_3284906 or gnl_DSMZ_unitig_0_quiver_consensus_3289985_3288405 or gnl_DSMZ_unitig_0_quiver_consensus_516706_518142 or gnl_DSMZ_unitig_0_quiver_consensus_912892_911357.
- ATP [cytosol] + CoA [cytosol] + H+ [extracellular space] + Hexanoate [extracellular space] => PPi [cytosol] + 2 H+ [cytosol] + AMP [cytosol] + Hexanoyl-CoA [cytosol]. fatty-acid-CoA ligase (hexanoate transport via vectoral Co-A coupling) (EC 6.2.1.2, 6.2.1.3), encoded by gnl_DSMZ_unitig_0_quiver_consensus_1211454_1209952 or gnl_DSMZ_unitig_0_quiver_consensus_3286483_3284906 or gnl_DSMZ_unitig_0_quiver_consensus_3289985_3288405 or gnl_DSMZ_unitig_0_quiver_consensus_516706_518142 or gnl_DSMZ_unitig_0_quiver_consensus_912892_911357.
- ATP [cytosol] + CoA [cytosol] + H+ [extracellular space] + octanoate [extracellular space] => PPi [cytosol] + 2 H+ [cytosol] + AMP [cytosol] + Octanoyl-CoA [cytosol]. fatty-acid-CoA ligase (octanoate transport via vectoral Co-A coupling) (EC 6.2.1.2, 6.2.1.3), encoded by gnl_DSMZ_unitig_0_quiver_consensus_1211454_1209952 or gnl_DSMZ_unitig_0_quiver_consensus_3286483_3284906 or gnl_DSMZ_unitig_0_quiver_consensus_3289985_3288405 or gnl_DSMZ_unitig_0_quiver_consensus_516706_518142 or gnl_DSMZ_unitig_0_quiver_consensus_912892_911357.
- ATP + CoA + octanoate => PPi + H+ + AMP + Octanoyl-CoA in the cytosol. octanoyl-CoA ligase (EC 6.2.1.2, 6.2.1.3), encoded by gnl_DSMZ_unitig_0_quiver_consensus_1211454_1209952 or gnl_DSMZ_unitig_0_quiver_consensus_3286483_3284906 or gnl_DSMZ_unitig_0_quiver_consensus_3289985_3288405 or gnl_DSMZ_unitig_0_quiver_consensus_516706_518142 or gnl_DSMZ_unitig_0_quiver_consensus_912892_911357.
- ATP + CoA + octadecynoate => PPi + AMP + Octadecynoyl-CoA in the cytosol. fatty-acid--CoA ligase (octadecynoate) (EC 6.2.1.2, 6.2.1.3), encoded by gnl_DSMZ_unitig_0_quiver_consensus_1211454_1209952 or gnl_DSMZ_unitig_0_quiver_consensus_3286483_3284906 or gnl_DSMZ_unitig_0_quiver_consensus_3289985_3288405 or gnl_DSMZ_unitig_0_quiver_consensus_516706_518142 or gnl_DSMZ_unitig_0_quiver_consensus_912892_911357.
- ATP + CoA + ocdca => PPi + H+ + AMP + strcoa in the cytosol. acyl-coenzyme A ligase (EC 6.2.1.2, 6.2.1.3), encoded by gnl_DSMZ_unitig_0_quiver_consensus_1211454_1209952 or gnl_DSMZ_unitig_0_quiver_consensus_3286483_3284906 or gnl_DSMZ_unitig_0_quiver_consensus_3289985_3288405 or gnl_DSMZ_unitig_0_quiver_consensus_516706_518142 or gnl_DSMZ_unitig_0_quiver_consensus_912892_911357.
- ATP + CoA + ddca => PPi + H+ + AMP + Lauroyl-CoA in the cytosol. acyl-coenzyme A ligase (EC 6.2.1.2, 6.2.1.3), encoded by gnl_DSMZ_unitig_0_quiver_consensus_1211454_1209952 or gnl_DSMZ_unitig_0_quiver_consensus_3286483_3284906 or gnl_DSMZ_unitig_0_quiver_consensus_3289985_3288405 or gnl_DSMZ_unitig_0_quiver_consensus_516706_518142 or gnl_DSMZ_unitig_0_quiver_consensus_912892_911357.
- ATP + CoA + Decanoate => PPi + H+ + AMP + Decanoyl-CoA in the cytosol. fatty-acid--CoA ligase (decanoate), peroxisomal (EC 6.2.1.2, 6.2.1.3), encoded by gnl_DSMZ_unitig_0_quiver_consensus_1211454_1209952 or gnl_DSMZ_unitig_0_quiver_consensus_3286483_3284906 or gnl_DSMZ_unitig_0_quiver_consensus_3289985_3288405 or gnl_DSMZ_unitig_0_quiver_consensus_516706_518142 or gnl_DSMZ_unitig_0_quiver_consensus_912892_911357.
- ATP + CoA + Fatty acid (Iso-C16:1) <=> PPi + H+ + AMP + Iso-C16:1 CoA in the cytosol. fatty-acid--CoA ligase (Iso-C16:1) (EC 6.2.1.2, 6.2.1.3), encoded by gnl_DSMZ_unitig_0_quiver_consensus_1211454_1209952 or gnl_DSMZ_unitig_0_quiver_consensus_3286483_3284906 or gnl_DSMZ_unitig_0_quiver_consensus_3289985_3288405 or gnl_DSMZ_unitig_0_quiver_consensus_516706_518142 or gnl_DSMZ_unitig_0_quiver_consensus_912892_911357.
- ATP + CoA + Fatty acid (Anteiso-C17:1) <=> PPi + H+ + AMP + Anteiso-C17:1 CoA in the cytosol. fatty-acid--CoA ligase (anteiso-C17:1) (EC 6.2.1.2, 6.2.1.3), encoded by gnl_DSMZ_unitig_0_quiver_consensus_1211454_1209952 or gnl_DSMZ_unitig_0_quiver_consensus_3286483_3284906 or gnl_DSMZ_unitig_0_quiver_consensus_3289985_3288405 or gnl_DSMZ_unitig_0_quiver_consensus_516706_518142 or gnl_DSMZ_unitig_0_quiver_consensus_912892_911357.
- ATP + CoA + Fatty acid (Iso-C17:1) <=> PPi + H+ + AMP + Iso-C17:1 CoA in the cytosol. fatty-acid--CoA ligase (Iso-C17:1) (EC 6.2.1.2, 6.2.1.3), encoded by gnl_DSMZ_unitig_0_quiver_consensus_1211454_1209952 or gnl_DSMZ_unitig_0_quiver_consensus_3286483_3284906 or gnl_DSMZ_unitig_0_quiver_consensus_3289985_3288405 or gnl_DSMZ_unitig_0_quiver_consensus_516706_518142 or gnl_DSMZ_unitig_0_quiver_consensus_912892_911357.
- ATP + CoA + fa1 => PPi + AMP + Iso-C14:0 CoA in the cytosol. fatty-acid--CoA ligase (Iso-C14:0) (EC 6.2.1.2, 6.2.1.3), encoded by gnl_DSMZ_unitig_0_quiver_consensus_1211454_1209952 or gnl_DSMZ_unitig_0_quiver_consensus_3286483_3284906 or gnl_DSMZ_unitig_0_quiver_consensus_3289985_3288405 or gnl_DSMZ_unitig_0_quiver_consensus_516706_518142 or gnl_DSMZ_unitig_0_quiver_consensus_912892_911357.
- ATP + CoA + fa4 => PPi + AMP + Anteiso-C15:0 CoA in the cytosol. fatty-acid--CoA ligase (anteiso-C15:0) (EC 6.2.1.2, 6.2.1.3), encoded by gnl_DSMZ_unitig_0_quiver_consensus_1211454_1209952 or gnl_DSMZ_unitig_0_quiver_consensus_3286483_3284906 or gnl_DSMZ_unitig_0_quiver_consensus_3289985_3288405 or gnl_DSMZ_unitig_0_quiver_consensus_516706_518142 or gnl_DSMZ_unitig_0_quiver_consensus_912892_911357.
- ATP + CoA + fa3 => PPi + AMP + Iso-C15:0 CoA in the cytosol. fatty-acid--CoA ligase (Iso-C15:0) (EC 6.2.1.2, 6.2.1.3), encoded by gnl_DSMZ_unitig_0_quiver_consensus_1211454_1209952 or gnl_DSMZ_unitig_0_quiver_consensus_3286483_3284906 or gnl_DSMZ_unitig_0_quiver_consensus_3289985_3288405 or gnl_DSMZ_unitig_0_quiver_consensus_516706_518142 or gnl_DSMZ_unitig_0_quiver_consensus_912892_911357.
- ATP + CoA + fa6 => PPi + AMP + Iso-C16:0 CoA in the cytosol. fatty-acid--CoA ligase (Iso-C16:0) (EC 6.2.1.2, 6.2.1.3), encoded by gnl_DSMZ_unitig_0_quiver_consensus_1211454_1209952 or gnl_DSMZ_unitig_0_quiver_consensus_3286483_3284906 or gnl_DSMZ_unitig_0_quiver_consensus_3289985_3288405 or gnl_DSMZ_unitig_0_quiver_consensus_516706_518142 or gnl_DSMZ_unitig_0_quiver_consensus_912892_911357.
- ATP + CoA + fa11 => PPi + AMP + Iso-C17:0 CoA in the cytosol. fatty-acid--CoA ligase (Iso-C17:0) (EC 6.2.1.2, 6.2.1.3), encoded by gnl_DSMZ_unitig_0_quiver_consensus_1211454_1209952 or gnl_DSMZ_unitig_0_quiver_consensus_3286483_3284906 or gnl_DSMZ_unitig_0_quiver_consensus_3289985_3288405 or gnl_DSMZ_unitig_0_quiver_consensus_516706_518142 or gnl_DSMZ_unitig_0_quiver_consensus_912892_911357.
- ATP + CoA + Oleate => PPi + H+ + AMP + cis-octadec-9-enoyl-coa in the cytosol. acyl coa transferase (c18:1(c9)) (EC 6.2.1.2, 6.2.1.3), encoded by gnl_DSMZ_unitig_0_quiver_consensus_1211454_1209952 or gnl_DSMZ_unitig_0_quiver_consensus_3286483_3284906 or gnl_DSMZ_unitig_0_quiver_consensus_3289985_3288405 or gnl_DSMZ_unitig_0_quiver_consensus_516706_518142 or gnl_DSMZ_unitig_0_quiver_consensus_912892_911357.

Genes: gnl_DSMZ_unitig_0_quiver_consensus_1211454_1209952, gnl_DSMZ_unitig_0_quiver_consensus_3286483_3284906, gnl_DSMZ_unitig_0_quiver_consensus_3289985_3288405, gnl_DSMZ_unitig_0_quiver_consensus_516706_518142, gnl_DSMZ_unitig_0_quiver_consensus_912892_911357

Subsystem: phosphatidylcholine acyl editing